A KEGG organism pathway
Organism: Klebsiella pneumoniae subsp. pneumoniae ATCC 43816 KPPR1 (Prokaryotes > Bacteria > Enterobacteria > Klebsiella)
Genes are placed on KEGG's reference pathway by orthology. The organism may not use every step.

## Reactions
Malonyl-CoA + Acyl-carrier protein => Malonyl-[acyl-carrier protein]. Malonyl-CoA + Acyl-carrier protein <=> CoA + Malonyl-[acyl-carrier protein] (R01626, EC 2.3.1.39). Catalysed by [acyl-carrier-protein] S-malonyltransferase: fabD (VK055_1375).
Apo-[acyl-carrier protein] => Acyl-carrier protein. CoA + Apo-[acyl-carrier protein] <=> Adenosine 3',5'-bisphosphate + Acyl-carrier protein (R01625, EC 2.7.8.7). Catalysed by holo-[acyl-carrier protein] synthase: acpS (VK055_4613); enterobactin synthetase component D / holo-[acyl-carrier protein] synthase: entD (VK055_1935).

## Other genes on the map
acpP (VK055_1373): acyl carrier protein [K02078]

The pathway described above: Mycolic acid biosynthesis - Klebsiella pneumoniae subsp. pneumoniae ATCC 43816 KPPR1
KEGG pathway kpt00074
Class: Metabolism > Lipid metabolism
